Oxidative phosphorylation in Homo sapiens
Subsystem of blankName (saracardoso/Metabolic_Models), a genome-scale metabolic model of Homo sapiens. It holds 10 reactions and 100 genes.

1. MAR03975, EC 3.6.1.1
   H2O + PPi -> H+ + 2 Pi  (endoplasmic reticulum)
   Genes: LHPP or PPA2 or PRUNE1 or PPA1
   Evidence: PMID 10542310, 16300924

2. MAR03977, EC 3.6.1.1
   H2O + PPi -> H+ + 2 Pi  (cytosol)
   Genes: LHPP or PPA2 or PRUNE1 or PPA1
   Evidence: PMID 10542310, 16300924

3. MAR03979, EC 3.6.1.1
   H2O + PPi -> H+ + 2 Pi  (peroxisome)
   Genes: LHPP or PPA2 or PRUNE1 or PPA1
   Evidence: PMID 10542310, 16300924

4. MAR06911, EC 1.5.5.1
   FADH2 + ubiquinone <-> FAD + ubiquinol  (mitochondria)
   Genes: ETFB or ETFA or SDHC or ETFDH

5. MAR06912, EC 3.6.1.1
   H2O + PPi -> H+ + 2 Pi  (mitochondria)
   Genes: LHPP or PPA2 or PRUNE1 or PPA1
   Evidence: PMID 10542310, 16300924

6. MAR06916, EC 3.6.1.3, 3.6.1.5, 3.6.3.1, 3.6.3.10, 3.6.3.14, 3.6.3.8, 3.6.3.9, 3.6.4.3, 3.6.4.4, 3.6.4.6, 3.6.4.12, 3.6.4.13
   ADP [mitochondria] + Pi [mitochondria] + 3 H+ [inner mitochondria] -> ATP [mitochondria] + 2 H+ [mitochondria] + H2O [mitochondria]
   Genes: ATP5F1D and ATP5F1B and ATP5PB and ATP5F1E and ATP5MC2 and ATP5F1A and ATP5MC3 and ATP5PF and ATP5MJ and ATP5MC1 and ATP5F1C and ATP5MG and ATP5PD and ATP5ME and ATP5MK and MT-ATP6 and MT-ATP8 and ATP5MF and ATP5PO
   Evidence: PMID 2687158

7. MAR06921, EC 1.6.5.3
   5 H+ [mitochondria] + NADH [mitochondria] + ubiquinone [mitochondria] -> NAD+ [mitochondria] + ubiquinol [mitochondria] + 4 H+ [inner mitochondria]
   Genes: NDUFAB1 and NDUFS1 and NDUFB4 and NDUFB2 and NDUFB7 and NDUFC1 and NDUFS8 and NDUFS7 and NDUFB3 and NDUFA8 and NDUFA1 and NDUFA5 and NDUFA10 and NDUFA2 and NDUFB5 and NDUFA9 and NDUFB10 and NDUFS6 and NDUFB11 and NDUFB9 and NDUFC2 and NDUFS2 and NDUFV3 and NDUFS4 and NDUFB6 and NDUFB8 and NDUFV1 and NDUFS5 and NDUFA3 and NDUFA11 and NDUFV2 and NDUFB1 and NDUFA12 and NDUFA6 and NDUFA13 and COXFA4 and MT-ND6 and MT-ND2 and MT-ND5 and MT-ND3 and MT-ND4 and MT-ND1 and MT-ND4L and NDUFS3
   Evidence: PMID 8443209

8. MAR06914, EC 1.9.3.1
   4 ferrocytochrome C [mitochondria] + 8 H+ [mitochondria] + O2 [mitochondria] -> 4 ferricytochrome C [mitochondria] + 2 H2O [mitochondria] + 4 H+ [inner mitochondria]
   Genes: COX6A1 and COX7A2 and COX6B1 and COX7C and COX4I2 and COX4I1 and COX7B and COX5B and COX6A2 and COX6B2 and COX7A1 and COX6C and COX7B2 and COX8A and COX5A and COX8C and MT-CO2 and MT-CO1 and MT-CO3
   Evidence: PMID 3030416

9. MAR06918, EC 1.10.2.2
   2 ferricytochrome C [mitochondria] + 2 H+ [mitochondria] + ubiquinol [mitochondria] -> 2 ferrocytochrome C [mitochondria] + ubiquinone [mitochondria] + 4 H+ [inner mitochondria]
   Genes: UQCRC1 and UQCR11 and UQCRC2 and UQCRB and UQCRQ and UQCRFS1 and UQCRH and CYC1 and UQCR10 and MT-CYB
   Evidence: PMID 459885

10. CYOOm3i
   4 ferrocytochrome C [mitochondria] + 7.92 H+ [mitochondria] + O2 [mitochondria] -> 4 ferricytochrome C [mitochondria] + 1.96 H2O [mitochondria] + 0.02 O2- [mitochondria] + 4 H+ [inner mitochondria]
   Genes: COX6A1 and COX7A2 and COX6B1 and COX7C and COX4I2 and COX4I1 and COX7B and COX5B and COX6A2 and COX6B2 and COX7A1 and COX6C and COX7B2 and COX8A and COX5A and COX8C and MT-CO2 and MT-CO1 and MT-CO3 Closed in the default model.

Genes: LHPP, PPA2, PRUNE1, PPA1, ETFB, ETFA, SDHC, ETFDH, COX6A1, COX7A2, COX6B1, COX7C, COX4I2, COX4I1, COX7B, COX5B, COX6A2, COX6B2, COX7A1, COX6C, COX7B2, COX8A, COX5A, COX8C, MT-CO2, MT-CO1, MT-CO3, ATP5F1D, ATP5F1B, ATP5PB, ATP5F1E, ATP5MC2, ATP5F1A, ATP5MC3, ATP5PF, ATP5MJ, ATP5MC1, ATP5F1C, ATP5MG, ATP5PD, ATP5ME, ATP5MK, MT-ATP6, MT-ATP8, ATP5MF, ATP5PO, UQCRC1, UQCR11, UQCRC2, UQCRB, UQCRQ, UQCRFS1, UQCRH, CYC1, UQCR10, MT-CYB, NDUFAB1, NDUFS1, NDUFB4, NDUFB2, NDUFB7, NDUFC1, NDUFS8, NDUFS7, NDUFB3, NDUFA8, NDUFA1, NDUFA5, NDUFA10, NDUFA2, NDUFB5, NDUFA9, NDUFB10, NDUFS6, NDUFB11, NDUFB9, NDUFC2, NDUFS2, NDUFV3, NDUFS4, NDUFB6, NDUFB8, NDUFV1, NDUFS5, NDUFA3, NDUFA11, NDUFV2, NDUFB1, NDUFA12, NDUFA6, NDUFA13, COXFA4, MT-ND6, MT-ND2, MT-ND5, MT-ND3, MT-ND4, MT-ND1, MT-ND4L, NDUFS3